One subsystem of GCF_964246095.1 (pascalaldo/bigg_models_data), a genome-scale metabolic model of an organism or community that the file does not name: 7 reactions and 20 genes.
The model file names no subsystems; reactions are grouped by the subsystem or pathway that their identifiers have in BiGG, VMH, KEGG or MetaCyc, so a group may be only a fragment of its pathway.

1. Alanyl aminopeptidase (cys-gly), EC 3.4.11.1, 3.4.11.2, 3.4.11.23, 3.4.13.-, 3.4.13.18
   Cys Gly + H2O -> L-Cysteine + Glycine  (cytosol)
   Genes: CLOINNGCF_964246095_01430 or CLOINNGCF_964246095_16390 or CLOINNGCF_964246095_16525 or (CLOINNGCF_964246095_05745 and CLOINNGCF_964246095_16950)

2. Cysteine Desulfhydrase, EC 4.4.1.1, 4.4.1.28, 4.4.1.8
   L-Cysteine + H2O -> Hydrogen sulfide + Ammonium + Pyruvate  (cytosol)
   Genes: CLOINNGCF_964246095_08185 or CLOINNGCF_964246095_16530 or CLOINNGCF_964246095_18445 or CLOINNGCF_964246095_19690

3. Cysteine synthase, EC 2.5.1.47, 2.5.1.65
   O-Acetyl-L-serine + Hydrogen sulfide -> Acetate + L-Cysteine + H+  (cytosol)
   Genes: CLOINNGCF_964246095_04940 or CLOINNGCF_964246095_14765 or CLOINNGCF_964246095_14950

4. Cysteine desulfurase
   L-Cysteine <-> L-Alanine + Sulfur  (cytosol)
   Genes: CLOINNGCF_964246095_01430

5. Phosphoadenylyl-sulfate reductase (thioredoxin), EC 1.8.4.8
   3'-Phosphoadenylyl sulfate + Reduced thioredoxin -> 2 H+ + Adenosine 3',5'-bisphosphate + Sulfite + Oxidized thioredoxin  (cytosol)
   Genes: CLOINNGCF_964246095_01165 or CLOINNGCF_964246095_08445 or CLOINNGCF_964246095_10055 or CLOINNGCF_964246095_17210 or CLOINNGCF_964246095_19105

6. Serine O-acetyltransferase, EC 2.3.1.30
   Acetyl-CoA + L-Serine <-> O-Acetyl-L-serine + CoA  (cytosol)
   Genes: CLOINNGCF_964246095_11390 or CLOINNGCF_964246095_14945 or CLOINNGCF_964246095_19635

7. Cysteine synthase  Thiosulfate, EC 2.5.1.47, 2.5.1.49, 4.2.99.8
   O-Acetyl-L-serine + Reduced thioredoxin + Thiosulfate -> Acetate + L-Cysteine + H+ + Sulfite + Oxidized thioredoxin  (cytosol)

Subsystem: Cysteine Metabolism